Fatty acid metabolism - Antrostomus carolinensis (chuck-will's-widow)
KEGG pathway acar01212
Organism: Antrostomus carolinensis (chuck-will's-widow) (Eukaryotes > Animals > Birds > other Neoaves)
Projected from a reference pathway through KEGG orthologs, so not all of it need apply to this organism.
Only part of this genome's gene assignments is listed here.
Class: Pathway map

## Fatty acid biosynthesis, elongation (module M00083, complete in this genome)
1. Acetyl-[acyl-carrier protein] + Malonyl-[acyl-carrier protein] => Acetoacetyl-[acp]. Acetyl-[acyl-carrier protein] + Malonyl-[acyl-carrier protein] <=> Acetoacetyl-[acp] + CO2 + Acyl-carrier protein (R04355, EC 2.3.1.179, 2.3.1.85). Catalysed by fatty acid synthase, animal type: FASN (104517986); 3-oxoacyl-[acyl-carrier-protein] synthase II: OXSM (104519328).
2. Acetoacetyl-[acp] => (3R)-3-Hydroxybutanoyl-[acyl-carrier protein]. (3R)-3-Hydroxybutanoyl-[acyl-carrier protein] + NADP+ <=> Acetoacetyl-[acp] + NADPH + H+ (R04533, EC 2.3.1.85, 1.1.1.-). Catalysed by fatty acid synthase, animal type: FASN; carbonyl reductase 4 / 3-oxoacyl-[acyl-carrier protein] reductase beta subunit: CBR4 (104517944).
3. (3R)-3-Hydroxybutanoyl-[acyl-carrier protein] => But-2-enoyl-[acyl-carrier protein]. (3R)-3-Hydroxybutanoyl-[acyl-carrier protein] <=> But-2-enoyl-[acyl-carrier protein] + H2O (R04428, EC 2.3.1.85, 4.2.1.-). Catalysed by fatty acid synthase, animal type: FASN; 3-hydroxyacyl-thioester dehydratase, animal type: HTD2 (114818738).
4. But-2-enoyl-[acyl-carrier protein] => Butyryl-[acp]. Butyryl-[acp] + NADP+ <=> But-2-enoyl-[acyl-carrier protein] + NADPH + H+ (R04430, EC 2.3.1.85, 1.3.1.-). Catalysed by fatty acid synthase, animal type: FASN; mitochondrial enoyl-[acyl-carrier protein] reductase / trans-2-enoyl-CoA reductase: MECR (104528728).
5. Butyryl-[acp] + Malonyl-[acyl-carrier protein] => 3-Oxohexanoyl-[acp]. Butyryl-[acp] + Malonyl-[acyl-carrier protein] <=> 3-Oxohexanoyl-[acp] + CO2 + Acyl-carrier protein (R04952, EC 2.3.1.179, 2.3.1.85). Catalysed by fatty acid synthase, animal type: FASN; 3-oxoacyl-[acyl-carrier-protein] synthase II: OXSM.
6. 3-Oxohexanoyl-[acp] => (3R)-3-Hydroxyhexanoyl-[acyl-carrier protein]. (3R)-3-Hydroxyhexanoyl-[acyl-carrier protein] + NADP+ <=> 3-Oxohexanoyl-[acp] + NADPH + H+ (R04953, EC 2.3.1.85, 1.1.1.-). Catalysed by fatty acid synthase, animal type: FASN; carbonyl reductase 4 / 3-oxoacyl-[acyl-carrier protein] reductase beta subunit: CBR4.
7. (3R)-3-Hydroxyhexanoyl-[acyl-carrier protein] => trans-Hex-2-enoyl-[acp]. (3R)-3-Hydroxyhexanoyl-[acyl-carrier protein] <=> trans-Hex-2-enoyl-[acp] + H2O (R04954, EC 2.3.1.85, 4.2.1.-). Catalysed by fatty acid synthase, animal type: FASN; 3-hydroxyacyl-thioester dehydratase, animal type: HTD2.
8. trans-Hex-2-enoyl-[acp] => Hexanoyl-[acp]. Hexanoyl-[acp] + NADP+ <=> trans-Hex-2-enoyl-[acp] + NADPH + H+ (R04956, EC 2.3.1.85, 1.3.1.-). Catalysed by fatty acid synthase, animal type: FASN; mitochondrial enoyl-[acyl-carrier protein] reductase / trans-2-enoyl-CoA reductase: MECR.
9. Hexanoyl-[acp] + Malonyl-[acyl-carrier protein] => 3-Oxooctanoyl-[acp]. Hexanoyl-[acp] + Malonyl-[acyl-carrier protein] <=> 3-Oxooctanoyl-[acp] + CO2 + Acyl-carrier protein (R04957, EC 2.3.1.179, 2.3.1.85). Catalysed by fatty acid synthase, animal type: FASN; 3-oxoacyl-[acyl-carrier-protein] synthase II: OXSM.
10. 3-Oxooctanoyl-[acp] => (3R)-3-Hydroxyoctanoyl-[acyl-carrier protein]. (3R)-3-Hydroxyoctanoyl-[acyl-carrier protein] + NADP+ <=> 3-Oxooctanoyl-[acp] + NADPH + H+ (R04536, EC 2.3.1.85, 1.1.1.-). Catalysed by fatty acid synthase, animal type: FASN; carbonyl reductase 4 / 3-oxoacyl-[acyl-carrier protein] reductase beta subunit: CBR4.
11. (3R)-3-Hydroxyoctanoyl-[acyl-carrier protein] => trans-Oct-2-enoyl-[acp]. (3R)-3-Hydroxyoctanoyl-[acyl-carrier protein] <=> trans-Oct-2-enoyl-[acp] + H2O (R04537, EC 2.3.1.85, 4.2.1.-). Catalysed by fatty acid synthase, animal type: FASN; 3-hydroxyacyl-thioester dehydratase, animal type: HTD2.
12. trans-Oct-2-enoyl-[acp] => Octanoyl-[acp]. Octanoyl-[acp] + NADP+ <=> trans-Oct-2-enoyl-[acp] + NADPH + H+ (R04959, EC 2.3.1.85, 1.3.1.-). Catalysed by fatty acid synthase, animal type: FASN; mitochondrial enoyl-[acyl-carrier protein] reductase / trans-2-enoyl-CoA reductase: MECR.
13. Octanoyl-[acp] + Malonyl-[acyl-carrier protein] => 3-Oxodecanoyl-[acp]. Octanoyl-[acp] + Malonyl-[acyl-carrier protein] <=> 3-Oxodecanoyl-[acp] + CO2 + Acyl-carrier protein (R04960, EC 2.3.1.179, 2.3.1.85). Catalysed by fatty acid synthase, animal type: FASN; 3-oxoacyl-[acyl-carrier-protein] synthase II: OXSM.
14. 3-Oxodecanoyl-[acp] => (3R)-3-Hydroxydecanoyl-[acyl-carrier protein]. (3R)-3-Hydroxydecanoyl-[acyl-carrier protein] + NADP+ <=> 3-Oxodecanoyl-[acp] + NADPH (R04534, EC 2.3.1.85, 1.1.1.-). Catalysed by fatty acid synthase, animal type: FASN; carbonyl reductase 4 / 3-oxoacyl-[acyl-carrier protein] reductase beta subunit: CBR4.
15. (3R)-3-Hydroxydecanoyl-[acyl-carrier protein] => trans-Dec-2-enoyl-[acp]. (3R)-3-Hydroxydecanoyl-[acyl-carrier protein] <=> trans-Dec-2-enoyl-[acp] + H2O (R04535, EC 2.3.1.85, 4.2.1.-). Catalysed by fatty acid synthase, animal type: FASN; 3-hydroxyacyl-thioester dehydratase, animal type: HTD2.
16. trans-Dec-2-enoyl-[acp] => Decanoyl-[acp]. Decanoyl-[acp] + NADP+ <=> trans-Dec-2-enoyl-[acp] + NADPH + H+ (R04962, EC 2.3.1.85, 1.3.1.-). Catalysed by fatty acid synthase, animal type: FASN; mitochondrial enoyl-[acyl-carrier protein] reductase / trans-2-enoyl-CoA reductase: MECR.
17. Decanoyl-[acp] + Malonyl-[acyl-carrier protein] => 3-Oxododecanoyl-[acp]. Decanoyl-[acp] + Malonyl-[acyl-carrier protein] <=> 3-Oxododecanoyl-[acp] + CO2 + Acyl-carrier protein (R04963, EC 2.3.1.179, 2.3.1.85). Catalysed by fatty acid synthase, animal type: FASN; 3-oxoacyl-[acyl-carrier-protein] synthase II: OXSM.
18. 3-Oxododecanoyl-[acp] => (3R)-3-Hydroxydodecanoyl-[acyl-carrier protein]. (3R)-3-Hydroxydodecanoyl-[acyl-carrier protein] + NADP+ <=> 3-Oxododecanoyl-[acp] + NADPH + H+ (R04964, EC 2.3.1.85, 1.1.1.-). Catalysed by fatty acid synthase, animal type: FASN; carbonyl reductase 4 / 3-oxoacyl-[acyl-carrier protein] reductase beta subunit: CBR4.
19. (3R)-3-Hydroxydodecanoyl-[acyl-carrier protein] => trans-Dodec-2-enoyl-[acp]. (3R)-3-Hydroxydodecanoyl-[acyl-carrier protein] <=> trans-Dodec-2-enoyl-[acp] + H2O (R04965, EC 2.3.1.85, 4.2.1.-). Catalysed by fatty acid synthase, animal type: FASN; 3-hydroxyacyl-thioester dehydratase, animal type: HTD2.
20. trans-Dodec-2-enoyl-[acp] => Dodecanoyl-[acyl-carrier protein]. Dodecanoyl-[acyl-carrier protein] + NADP+ <=> trans-Dodec-2-enoyl-[acp] + NADPH + H+ (R04725, EC 2.3.1.85, 1.3.1.-). Catalysed by fatty acid synthase, animal type: FASN; mitochondrial enoyl-[acyl-carrier protein] reductase / trans-2-enoyl-CoA reductase: MECR.
21. Dodecanoyl-[acyl-carrier protein] + Malonyl-[acyl-carrier protein] => 3-Oxotetradecanoyl-[acp]. Dodecanoyl-[acyl-carrier protein] + Malonyl-[acyl-carrier protein] <=> 3-Oxotetradecanoyl-[acp] + CO2 + Acyl-carrier protein (R04726, EC 2.3.1.179, 2.3.1.85). Catalysed by fatty acid synthase, animal type: FASN; 3-oxoacyl-[acyl-carrier-protein] synthase II: OXSM.
22. 3-Oxotetradecanoyl-[acp] => (3R)-3-Hydroxytetradecanoyl-[acyl-carrier protein]. (3R)-3-Hydroxytetradecanoyl-[acyl-carrier protein] + NADP+ <=> 3-Oxotetradecanoyl-[acp] + NADPH + H+ (R04566, EC 2.3.1.85, 1.1.1.-). Catalysed by fatty acid synthase, animal type: FASN; carbonyl reductase 4 / 3-oxoacyl-[acyl-carrier protein] reductase beta subunit: CBR4.
23. (3R)-3-Hydroxytetradecanoyl-[acyl-carrier protein] => trans-Tetradec-2-enoyl-[acp]. (3R)-3-Hydroxytetradecanoyl-[acyl-carrier protein] <=> trans-Tetradec-2-enoyl-[acp] + H2O (R04568, EC 2.3.1.85, 4.2.1.-). Catalysed by fatty acid synthase, animal type: FASN; 3-hydroxyacyl-thioester dehydratase, animal type: HTD2.
24. trans-Tetradec-2-enoyl-[acp] => Tetradecanoyl-[acp]. Tetradecanoyl-[acp] + NADP+ <=> trans-Tetradec-2-enoyl-[acp] + NADPH + H+ (R04967, EC 2.3.1.85, 1.3.1.-). Catalysed by fatty acid synthase, animal type: FASN; mitochondrial enoyl-[acyl-carrier protein] reductase / trans-2-enoyl-CoA reductase: MECR.
25. Tetradecanoyl-[acp] + Malonyl-[acyl-carrier protein] => 3-Oxohexadecanoyl-[acp]. Tetradecanoyl-[acp] + Malonyl-[acyl-carrier protein] <=> 3-Oxohexadecanoyl-[acp] + CO2 + Acyl-carrier protein (R04968, EC 2.3.1.179, 2.3.1.85). Catalysed by fatty acid synthase, animal type: FASN; 3-oxoacyl-[acyl-carrier-protein] synthase II: OXSM.
26. 3-Oxohexadecanoyl-[acp] => (3R)-3-Hydroxypalmitoyl-[acyl-carrier protein]. (3R)-3-Hydroxypalmitoyl-[acyl-carrier protein] + NADP+ <=> 3-Oxohexadecanoyl-[acp] + NADPH + H+ (R04543, EC 2.3.1.85, 1.1.1.-). Catalysed by fatty acid synthase, animal type: FASN; carbonyl reductase 4 / 3-oxoacyl-[acyl-carrier protein] reductase beta subunit: CBR4.
27. (3R)-3-Hydroxypalmitoyl-[acyl-carrier protein] => trans-Hexadec-2-enoyl-[acp]. (3R)-3-Hydroxypalmitoyl-[acyl-carrier protein] <=> trans-Hexadec-2-enoyl-[acp] + H2O (R04544, EC 2.3.1.85, 4.2.1.-). Catalysed by fatty acid synthase, animal type: FASN; 3-hydroxyacyl-thioester dehydratase, animal type: HTD2.
28. trans-Hexadec-2-enoyl-[acp] => Hexadecanoyl-[acp]. Hexadecanoyl-[acp] + NADP+ <=> trans-Hexadec-2-enoyl-[acp] + NADPH + H+ (R04970, EC 2.3.1.85, 1.3.1.-). Catalysed by fatty acid synthase, animal type: FASN; mitochondrial enoyl-[acyl-carrier protein] reductase / trans-2-enoyl-CoA reductase: MECR.

## beta-Oxidation (module M00087, complete in this genome)
1. Palmitoyl-CoA => trans-Hexadec-2-enoyl-CoA. Palmitoyl-CoA + FAD <=> trans-Hexadec-2-enoyl-CoA + FADH2 (R01279, EC 1.3.3.6, 1.3.8.7, 1.3.8.8). Catalysed by acyl-CoA oxidase: ACOX1 (104527069), ACOX3 (104532136); acyl-CoA dehydrogenase: 104523008; long-chain-acyl-CoA dehydrogenase: ACADL (104518361).
2. trans-Hexadec-2-enoyl-CoA <=> (S)-3-Hydroxyhexadecanoyl-CoA. (S)-3-Hydroxyhexadecanoyl-CoA <=> trans-Hexadec-2-enoyl-CoA + H2O (R04738, EC 4.2.1.17). Catalysed by enoyl-CoA hydratase: ECHS1 (104524847); enoyl-CoA hydratase / 3-hydroxyacyl-CoA dehydrogenase / 3,2-trans-enoyl-CoA isomerase: EHHADH (104519549); enoyl-CoA hydratase / long-chain 3-hydroxyacyl-CoA dehydrogenase: HADHA (104524733).
3. (S)-3-Hydroxyhexadecanoyl-CoA <=> 3-Oxopalmitoyl-CoA. (S)-3-Hydroxyhexadecanoyl-CoA + NAD+ <=> 3-Oxopalmitoyl-CoA + NADH + H+ (R04737, EC 1.1.1.211, 1.1.1.35). Catalysed by enoyl-CoA hydratase / 3-hydroxyacyl-CoA dehydrogenase / 3,2-trans-enoyl-CoA isomerase: EHHADH; enoyl-CoA hydratase / long-chain 3-hydroxyacyl-CoA dehydrogenase: HADHA.
4. 3-Oxopalmitoyl-CoA <=> Tetradecanoyl-CoA + Acetyl-CoA. Tetradecanoyl-CoA + Acetyl-CoA <=> CoA + 3-Oxopalmitoyl-CoA (R03991, EC 2.3.1.16). Catalysed by acetyl-CoA acyltransferase 2: ACAA2 (104525372); acetyl-CoA acyltransferase 1: ACAA1 (104529743).
5. Tetradecanoyl-CoA => trans-Tetradec-2-enoyl-CoA. Tetradecanoyl-CoA + FAD <=> trans-Tetradec-2-enoyl-CoA + FADH2 (R03990, EC 1.3.3.6, 1.3.8.7, 1.3.8.8). Catalysed by acyl-CoA oxidase: ACOX1, ACOX3; acyl-CoA dehydrogenase: 104523008; long-chain-acyl-CoA dehydrogenase: ACADL.
6. trans-Tetradec-2-enoyl-CoA <=> (S)-3-Hydroxytetradecanoyl-CoA. (S)-3-Hydroxytetradecanoyl-CoA <=> trans-Tetradec-2-enoyl-CoA + H2O (R04740, EC 4.2.1.17). Catalysed by enoyl-CoA hydratase: ECHS1; enoyl-CoA hydratase / 3-hydroxyacyl-CoA dehydrogenase / 3,2-trans-enoyl-CoA isomerase: EHHADH; enoyl-CoA hydratase / long-chain 3-hydroxyacyl-CoA dehydrogenase: HADHA.
7. (S)-3-Hydroxytetradecanoyl-CoA <=> 3-Oxotetradecanoyl-CoA. (S)-3-Hydroxytetradecanoyl-CoA + NAD+ <=> 3-Oxotetradecanoyl-CoA + NADH (R04739, EC 1.1.1.211, 1.1.1.35). Catalysed by enoyl-CoA hydratase / 3-hydroxyacyl-CoA dehydrogenase / 3,2-trans-enoyl-CoA isomerase: EHHADH; enoyl-CoA hydratase / long-chain 3-hydroxyacyl-CoA dehydrogenase: HADHA.
8. 3-Oxotetradecanoyl-CoA <=> Lauroyl-CoA + Acetyl-CoA. Lauroyl-CoA + Acetyl-CoA <=> CoA + 3-Oxotetradecanoyl-CoA (R03858, EC 2.3.1.16). Catalysed by acetyl-CoA acyltransferase 2: ACAA2; acetyl-CoA acyltransferase 1: ACAA1.
9. Lauroyl-CoA => 2-trans-Dodecenoyl-CoA. Lauroyl-CoA + FAD <=> 2-trans-Dodecenoyl-CoA + FADH2 (R03857, EC 1.3.3.6, 1.3.8.7, 1.3.8.8). Catalysed by acyl-CoA oxidase: ACOX1, ACOX3; acyl-CoA dehydrogenase: 104523008; long-chain-acyl-CoA dehydrogenase: ACADL.
10. 2-trans-Dodecenoyl-CoA <=> (S)-3-Hydroxydodecanoyl-CoA. (S)-3-Hydroxydodecanoyl-CoA <=> 2-trans-Dodecenoyl-CoA + H2O (R04170, EC 4.2.1.17). Catalysed by enoyl-CoA hydratase: ECHS1; enoyl-CoA hydratase / 3-hydroxyacyl-CoA dehydrogenase / 3,2-trans-enoyl-CoA isomerase: EHHADH; enoyl-CoA hydratase / long-chain 3-hydroxyacyl-CoA dehydrogenase: HADHA.
11. (S)-3-Hydroxydodecanoyl-CoA <=> 3-Oxododecanoyl-CoA. (S)-3-Hydroxydodecanoyl-CoA + NAD+ <=> 3-Oxododecanoyl-CoA + NADH + H+ (R04741, EC 1.1.1.211, 1.1.1.35). Catalysed by enoyl-CoA hydratase / 3-hydroxyacyl-CoA dehydrogenase / 3,2-trans-enoyl-CoA isomerase: EHHADH; enoyl-CoA hydratase / long-chain 3-hydroxyacyl-CoA dehydrogenase: HADHA.
12. 3-Oxododecanoyl-CoA <=> Decanoyl-CoA + Acetyl-CoA. Decanoyl-CoA + Acetyl-CoA <=> CoA + 3-Oxododecanoyl-CoA (R04742, EC 2.3.1.16). Catalysed by acetyl-CoA acyltransferase 2: ACAA2; acetyl-CoA acyltransferase 1: ACAA1.
13. Decanoyl-CoA => trans-Dec-2-enoyl-CoA. Decanoyl-CoA + FAD <=> trans-Dec-2-enoyl-CoA + FADH2 (R04754, EC 1.3.3.6, 1.3.8.7, 1.3.8.8). Catalysed by acyl-CoA oxidase: ACOX1, ACOX3; acyl-CoA dehydrogenase: 104523008; long-chain-acyl-CoA dehydrogenase: ACADL.
14. trans-Dec-2-enoyl-CoA <=> (S)-Hydroxydecanoyl-CoA. (S)-Hydroxydecanoyl-CoA <=> trans-Dec-2-enoyl-CoA + H2O (R04744, EC 4.2.1.17). Catalysed by enoyl-CoA hydratase: ECHS1; enoyl-CoA hydratase / 3-hydroxyacyl-CoA dehydrogenase / 3,2-trans-enoyl-CoA isomerase: EHHADH; enoyl-CoA hydratase / long-chain 3-hydroxyacyl-CoA dehydrogenase: HADHA.
15. (S)-Hydroxydecanoyl-CoA <=> 3-Oxodecanoyl-CoA. (S)-Hydroxydecanoyl-CoA + NAD+ <=> 3-Oxodecanoyl-CoA + NADH + H+ (R04743, EC 1.1.1.211, 1.1.1.35). Catalysed by enoyl-CoA hydratase / 3-hydroxyacyl-CoA dehydrogenase / 3,2-trans-enoyl-CoA isomerase: EHHADH; enoyl-CoA hydratase / long-chain 3-hydroxyacyl-CoA dehydrogenase: HADHA.
16. 3-Oxodecanoyl-CoA <=> Octanoyl-CoA + Acetyl-CoA. Octanoyl-CoA + Acetyl-CoA <=> CoA + 3-Oxodecanoyl-CoA (R03778, EC 2.3.1.16). Catalysed by acetyl-CoA acyltransferase 2: ACAA2; acetyl-CoA acyltransferase 1: ACAA1.
17. Octanoyl-CoA => trans-Oct-2-enoyl-CoA. Octanoyl-CoA + FAD <=> trans-Oct-2-enoyl-CoA + FADH2 (R03777, EC 1.3.3.6, 1.3.8.7, 1.3.8.8). Catalysed by acyl-CoA oxidase: ACOX1, ACOX3; acyl-CoA dehydrogenase: 104523008; long-chain-acyl-CoA dehydrogenase: ACADL.
18. trans-Oct-2-enoyl-CoA <=> (S)-3-Hydroxyoctanoyl-CoA. (S)-3-Hydroxyoctanoyl-CoA <=> trans-Oct-2-enoyl-CoA + H2O (R04746, EC 4.2.1.17). Catalysed by enoyl-CoA hydratase: ECHS1; enoyl-CoA hydratase / 3-hydroxyacyl-CoA dehydrogenase / 3,2-trans-enoyl-CoA isomerase: EHHADH; enoyl-CoA hydratase / long-chain 3-hydroxyacyl-CoA dehydrogenase: HADHA.
19. (S)-3-Hydroxyoctanoyl-CoA <=> 3-Oxooctanoyl-CoA. (S)-3-Hydroxyoctanoyl-CoA + NAD+ <=> 3-Oxooctanoyl-CoA + NADH + H+ (R04745, EC 1.1.1.211, 1.1.1.35). Catalysed by enoyl-CoA hydratase / 3-hydroxyacyl-CoA dehydrogenase / 3,2-trans-enoyl-CoA isomerase: EHHADH; enoyl-CoA hydratase / long-chain 3-hydroxyacyl-CoA dehydrogenase: HADHA.
20. 3-Oxooctanoyl-CoA <=> Hexanoyl-CoA + Acetyl-CoA. Hexanoyl-CoA + Acetyl-CoA <=> CoA + 3-Oxooctanoyl-CoA (R04747, EC 2.3.1.16). Catalysed by acetyl-CoA acyltransferase 2: ACAA2; acetyl-CoA acyltransferase 1: ACAA1.
21. Hexanoyl-CoA => trans-Hex-2-enoyl-CoA. Hexanoyl-CoA + FAD <=> trans-Hex-2-enoyl-CoA + FADH2 (R04751, EC 1.3.3.6, 1.3.8.1, 1.3.8.5, 1.3.8.7, 1.3.8.8). Catalysed by acyl-CoA oxidase: ACOX1, ACOX3; butyryl-CoA dehydrogenase: ACADS (104532123); acyl-CoA dehydrogenase: 104523008; long-chain-acyl-CoA dehydrogenase: ACADL; short-chain 2-methylacyl-CoA dehydrogenase: ACADSB (104522889).
22. trans-Hex-2-enoyl-CoA <=> (S)-Hydroxyhexanoyl-CoA. (S)-Hydroxyhexanoyl-CoA <=> trans-Hex-2-enoyl-CoA + H2O (R04749, EC 4.2.1.17). Catalysed by enoyl-CoA hydratase: ECHS1; enoyl-CoA hydratase / 3-hydroxyacyl-CoA dehydrogenase / 3,2-trans-enoyl-CoA isomerase: EHHADH; enoyl-CoA hydratase / long-chain 3-hydroxyacyl-CoA dehydrogenase: HADHA.
23. (S)-Hydroxyhexanoyl-CoA <=> 3-Oxohexanoyl-CoA. (S)-Hydroxyhexanoyl-CoA + NAD+ <=> 3-Oxohexanoyl-CoA + NADH + H+ (R04748, EC 1.1.1.211, 1.1.1.35). Catalysed by enoyl-CoA hydratase / 3-hydroxyacyl-CoA dehydrogenase / 3,2-trans-enoyl-CoA isomerase: EHHADH; enoyl-CoA hydratase / long-chain 3-hydroxyacyl-CoA dehydrogenase: HADHA.
24. 3-Oxohexanoyl-CoA <=> Butanoyl-CoA + Acetyl-CoA. Acetyl-CoA + Butanoyl-CoA <=> CoA + 3-Oxohexanoyl-CoA (R01177, EC 2.3.1.16, 2.3.1.9). Catalysed by acetyl-CoA C-acetyltransferase: ACAT1 (104518520); acetyl-CoA acyltransferase 2: ACAA2; acetyl-CoA acyltransferase 1: ACAA1.
25. Butanoyl-CoA <=> Crotonoyl-CoA. Butanoyl-CoA + FAD <=> FADH2 + Crotonoyl-CoA (R01175, EC 1.3.3.6, 1.3.8.1, 1.3.8.7). Catalysed by acyl-CoA oxidase: ACOX1, ACOX3; butyryl-CoA dehydrogenase: ACADS; acyl-CoA dehydrogenase: 104523008; short-chain 2-methylacyl-CoA dehydrogenase: ACADSB.
26. Crotonoyl-CoA <=> (S)-3-Hydroxybutanoyl-CoA. (S)-3-Hydroxybutanoyl-CoA <=> Crotonoyl-CoA + H2O (R03026, EC 4.2.1.17). Catalysed by enoyl-CoA hydratase: ECHS1; enoyl-CoA hydratase / 3-hydroxyacyl-CoA dehydrogenase / 3,2-trans-enoyl-CoA isomerase: EHHADH; enoyl-CoA hydratase / long-chain 3-hydroxyacyl-CoA dehydrogenase: HADHA.
27. (S)-3-Hydroxybutanoyl-CoA <=> Acetoacetyl-CoA. (S)-3-Hydroxybutanoyl-CoA + NAD+ <=> Acetoacetyl-CoA + NADH + H+ (R01975, EC 1.1.1.35). Catalysed by enoyl-CoA hydratase / 3-hydroxyacyl-CoA dehydrogenase / 3,2-trans-enoyl-CoA isomerase: EHHADH.
28. Acetoacetyl-CoA <=> Acetyl-CoA. 2 Acetyl-CoA <=> CoA + Acetoacetyl-CoA (R00238, EC 2.3.1.16, 2.3.1.9). Catalysed by acetyl-CoA C-acetyltransferase: ACAT1; acetyl-CoA acyltransferase 2: ACAA2; acetyl-CoA acyltransferase 1: ACAA1.

## Fatty acid elongation in mitochondria (module M00085, complete in this genome)
1. Acyl-CoA + Acetyl-CoA => 3-Oxoacyl-CoA. Acyl-CoA + Acetyl-CoA <=> CoA + 3-Oxoacyl-CoA (R00391, EC 2.3.1.16). Catalysed by acetyl-CoA acyltransferase 2: ACAA2.
2. 3-Oxoacyl-CoA => (3S)-3-Hydroxyacyl-CoA. (3S)-3-Hydroxyacyl-CoA + NAD+ <=> 3-Oxoacyl-CoA + NADH + H+ (R01778, EC 1.1.1.211). Catalysed by enoyl-CoA hydratase / long-chain 3-hydroxyacyl-CoA dehydrogenase: HADHA.
3. (3S)-3-Hydroxyacyl-CoA => trans-2,3-Dehydroacyl-CoA. (3S)-3-Hydroxyacyl-CoA <=> trans-2,3-Dehydroacyl-CoA + H2O (R02685, EC 4.2.1.17). Catalysed by enoyl-CoA hydratase: ECHS1; enoyl-CoA hydratase / long-chain 3-hydroxyacyl-CoA dehydrogenase: HADHA.
4. trans-2,3-Dehydroacyl-CoA => Acyl-CoA. Acyl-CoA + NADP+ <=> trans-2,3-Dehydroacyl-CoA + NADPH + H+ (R07162, EC 1.3.1.38). Catalysed by mitochondrial enoyl-[acyl-carrier protein] reductase / trans-2-enoyl-CoA reductase: MECR.
5. From the substrate of step 1: Butanoyl-CoA + Acetyl-CoA <=> 3-Oxohexanoyl-CoA. Reaction R01177 (ACAT1, ACAA2, ACAA1), as in step 24 of module M00087.
6. 3-Oxohexanoyl-CoA <=> (S)-Hydroxyhexanoyl-CoA. Reaction R04748 (EHHADH, HADHA), as in step 23 of module M00087.
7. (S)-Hydroxyhexanoyl-CoA <=> trans-Hex-2-enoyl-CoA. Reaction R04749 (ECHS1, EHHADH, HADHA), as in step 22 of module M00087.
8. trans-Hex-2-enoyl-CoA => Hexanoyl-CoA. trans-Hex-2-enoyl-CoA + NADPH + H+ <=> Hexanoyl-CoA + NADP+ (R06985, EC 1.3.1.38). Catalysed by mitochondrial enoyl-[acyl-carrier protein] reductase / trans-2-enoyl-CoA reductase: MECR.
9. Hexanoyl-CoA + Acetyl-CoA <=> 3-Oxooctanoyl-CoA. Reaction R04747 (ACAA2, ACAA1), as in step 20 of module M00087.
10. 3-Oxooctanoyl-CoA <=> (S)-3-Hydroxyoctanoyl-CoA. Reaction R04745 (EHHADH, HADHA), as in step 19 of module M00087.
11. (S)-3-Hydroxyoctanoyl-CoA <=> trans-Oct-2-enoyl-CoA. Reaction R04746 (ECHS1, EHHADH, HADHA), as in step 18 of module M00087.
12. trans-Oct-2-enoyl-CoA => Octanoyl-CoA. Octanoyl-CoA + NADP+ <=> trans-Oct-2-enoyl-CoA + NADPH + H+ (R03776, EC 1.3.1.38). Catalysed by mitochondrial enoyl-[acyl-carrier protein] reductase / trans-2-enoyl-CoA reductase: MECR.
13. Octanoyl-CoA + Acetyl-CoA <=> 3-Oxodecanoyl-CoA. Reaction R03778 (ACAA2, ACAA1), as in step 16 of module M00087.
14. 3-Oxodecanoyl-CoA <=> (S)-Hydroxydecanoyl-CoA. Reaction R04743 (EHHADH, HADHA), as in step 15 of module M00087.
15. (S)-Hydroxydecanoyl-CoA <=> trans-Dec-2-enoyl-CoA. Reaction R04744 (ECHS1, EHHADH, HADHA), as in step 14 of module M00087.
16. trans-Dec-2-enoyl-CoA => Decanoyl-CoA. Decanoyl-CoA + NADP+ <=> trans-Dec-2-enoyl-CoA + NADPH + H+ (R04753, EC 1.3.1.38). Catalysed by mitochondrial enoyl-[acyl-carrier protein] reductase / trans-2-enoyl-CoA reductase: MECR.
17. Decanoyl-CoA + Acetyl-CoA <=> 3-Oxododecanoyl-CoA. Reaction R04742 (ACAA2, ACAA1), as in step 12 of module M00087.
18. 3-Oxododecanoyl-CoA <=> (S)-3-Hydroxydodecanoyl-CoA. Reaction R04741 (EHHADH, HADHA), as in step 11 of module M00087.
19. (S)-3-Hydroxydodecanoyl-CoA <=> 2-trans-Dodecenoyl-CoA. Reaction R04170 (ECHS1, EHHADH, HADHA), as in step 10 of module M00087.
20. 2-trans-Dodecenoyl-CoA => Lauroyl-CoA. Lauroyl-CoA + NADP+ <=> 2-trans-Dodecenoyl-CoA + NADPH + H+ (R03856, EC 1.3.1.38). Catalysed by mitochondrial enoyl-[acyl-carrier protein] reductase / trans-2-enoyl-CoA reductase: MECR.
21. Lauroyl-CoA + Acetyl-CoA <=> 3-Oxotetradecanoyl-CoA. Reaction R03858 (ACAA2, ACAA1), as in step 8 of module M00087.
22. 3-Oxotetradecanoyl-CoA <=> (S)-3-Hydroxytetradecanoyl-CoA. Reaction R04739 (EHHADH, HADHA), as in step 7 of module M00087.
23. (S)-3-Hydroxytetradecanoyl-CoA <=> trans-Tetradec-2-enoyl-CoA. Reaction R04740 (ECHS1, EHHADH, HADHA), as in step 6 of module M00087.
24. trans-Tetradec-2-enoyl-CoA => Tetradecanoyl-CoA. Tetradecanoyl-CoA + NADP+ <=> trans-Tetradec-2-enoyl-CoA + NADPH + H+ (R03989, EC 1.3.1.38). Catalysed by mitochondrial enoyl-[acyl-carrier protein] reductase / trans-2-enoyl-CoA reductase: MECR.
25. Tetradecanoyl-CoA + Acetyl-CoA <=> 3-Oxopalmitoyl-CoA. Reaction R03991 (ACAA2, ACAA1), as in step 4 of module M00087.
26. 3-Oxopalmitoyl-CoA <=> (S)-3-Hydroxyhexadecanoyl-CoA. Reaction R04737 (EHHADH, HADHA), as in step 3 of module M00087.
27. (S)-3-Hydroxyhexadecanoyl-CoA <=> trans-Hexadec-2-enoyl-CoA. Reaction R04738 (ECHS1, EHHADH, HADHA), as in step 2 of module M00087.
28. trans-Hexadec-2-enoyl-CoA => Palmitoyl-CoA. Palmitoyl-CoA + NADP+ <=> trans-Hexadec-2-enoyl-CoA + NADPH + H+ (R01278, EC 1.3.1.38). Catalysed by mitochondrial enoyl-[acyl-carrier protein] reductase / trans-2-enoyl-CoA reductase: MECR.

## Fatty acid biosynthesis, initiation (module M00082, complete in this genome)
1. Acetyl-CoA => Malonyl-CoA. ATP + Acetyl-CoA + HCO3- <=> ADP + Orthophosphate + Malonyl-CoA (R00742, EC 6.4.1.2). Catalysed by acetyl-CoA carboxylase / biotin carboxylase 1: ACACA (104529902).
2. Malonyl-CoA => Malonyl-[acyl-carrier protein]. Malonyl-CoA + Acyl-carrier protein <=> CoA + Malonyl-[acyl-carrier protein] (R01626, EC 2.3.1.39, 2.3.1.85). Catalysed by [acyl-carrier-protein] S-malonyltransferase: MCAT (104518820); fatty acid synthase, animal type: FASN.
3. From the substrate of step 1: Acetyl-CoA => Acetyl-[acyl-carrier protein]. Acetyl-CoA + Acyl-carrier protein <=> CoA + Acetyl-[acyl-carrier protein] (R01624, EC 2.3.1.85). Catalysed by fatty acid synthase, animal type: FASN.
4. Acetyl-[acyl-carrier protein] + Malonyl-[acyl-carrier protein] => Acetoacetyl-[acp]. Reaction R04355 (FASN, OXSM), as in step 1 of module M00083.

## beta-Oxidation, peroxisome, VLCFA (module M00861, partly present)
1. (6Z,9Z,12Z,15Z,18Z,21Z)-Tetracosahexaenoyl-CoA => (2E,6Z,9Z,12Z,15Z,18Z,21Z)-Tetracosaheptaenoyl-CoA. (6Z,9Z,12Z,15Z,18Z,21Z)-Tetracosahexaenoyl-CoA + Oxygen <=> (2E,6Z,9Z,12Z,15Z,18Z,21Z)-Tetracosaheptaenoyl-CoA + Hydrogen peroxide (R07934, EC 1.3.3.6). Catalysed by acyl-CoA oxidase: ACOX1, ACOX3.
2. (2E,6Z,9Z,12Z,15Z,18Z,21Z)-Tetracosaheptaenoyl-CoA => (3R,6Z,9Z,12Z,15Z,18Z,21Z)-3-Hydroxytetracosahexaenoyl-CoA. Reaction R07935.
3. (3R,6Z,9Z,12Z,15Z,18Z,21Z)-3-Hydroxytetracosahexaenoyl-CoA => (6Z,9Z,12Z,15Z,18Z,21Z)-3-Oxotetracosahexaenoyl-CoA. Reaction R07936.
4. (6Z,9Z,12Z,15Z,18Z,21Z)-3-Oxotetracosahexaenoyl-CoA => (4Z,7Z,10Z,13Z,16Z,19Z)-Docosahexaenoyl-CoA. (4Z,7Z,10Z,13Z,16Z,19Z)-Docosahexaenoyl-CoA + Acetyl-CoA <=> CoA + (6Z,9Z,12Z,15Z,18Z,21Z)-3-Oxotetracosahexaenoyl-CoA (R07937, EC 2.3.1.16, 2.3.1.176). Catalysed by acetyl-CoA acyltransferase 1: ACAA1; sterol carrier protein 2: 104528412.
5. New starting compound: (6Z,9Z,12Z,15Z,18Z)-Tetracosapentaenoyl-CoA => (2E,6Z,9Z,12Z,15Z,18Z)-Tetracosahexaenoyl-CoA. (6Z,9Z,12Z,15Z,18Z)-Tetracosapentaenoyl-CoA + Oxygen <=> (2E,6Z,9Z,12Z,15Z,18Z)-Tetracosahexaenoyl-CoA + Hydrogen peroxide (R07950, EC 1.3.3.6). Catalysed by acyl-CoA oxidase: ACOX1, ACOX3.
6. (2E,6Z,9Z,12Z,15Z,18Z)-Tetracosahexaenoyl-CoA => (3R,6Z,9Z,12Z,15Z,18Z)-3-Hydroxytetracosapentaenoyl-CoA. Reaction R07951.
7. (3R,6Z,9Z,12Z,15Z,18Z)-3-Hydroxytetracosapentaenoyl-CoA => (6Z,9Z,12Z,15Z,18Z)-3-Oxotetracosapentaenoyl-CoA. Reaction R07952.
8. (6Z,9Z,12Z,15Z,18Z)-3-Oxotetracosapentaenoyl-CoA => (4Z,7Z,10Z,13Z,16Z)-Docosapentaenoyl-CoA. (4Z,7Z,10Z,13Z,16Z)-Docosapentaenoyl-CoA + Acetyl-CoA <=> CoA + (6Z,9Z,12Z,15Z,18Z)-3-Oxotetracosapentaenoyl-CoA (R07953, EC 2.3.1.16, 2.3.1.176). Catalysed by acetyl-CoA acyltransferase 1: ACAA1; sterol carrier protein 2: 104528412.

## Further reactions
- Hexadecanoic acid => Palmitoyl-CoA. ATP + Hexadecanoic acid + CoA <=> AMP + Palmitoyl-CoA + Diphosphate (R01280, EC 6.2.1.3). Catalysed by long-chain-fatty-acid---CoA ligase: ACSL5 (104517552), ACSL3 (104518468), ACSL4 (104525320), 104525907; long-chain-fatty-acid---CoA ligase: ACSBG1 (104518851), ACSBG2 (104523765).
- Hexadecanoyl-[acp] => Hexadecanoic acid. Hexadecanoyl-[acp] + H2O <=> Acyl-carrier protein + Hexadecanoic acid (R01706, EC 2.3.1.85). Catalysed by fatty acid synthase, animal type: FASN.
- Hexadecanoyl-[acp] => 3-Oxostearoyl-[acp]. Hexadecanoyl-[acp] + Malonyl-[acyl-carrier protein] <=> 3-Oxostearoyl-[acp] + Acyl-carrier protein + CO2 (R07762, EC 2.3.1.179, 2.3.1.199). Catalysed by 3-oxoacyl-[acyl-carrier-protein] synthase II: OXSM; elongation of very long chain fatty acids protein 6: ELOVL6 (104532080).
- Palmitoyl-CoA => Hexadecanoic acid. Palmitoyl-CoA + H2O <=> CoA + Hexadecanoic acid (R01274, EC 3.1.2.22). Catalysed by palmitoyl-protein thioesterase: PPT1 (104532141).
- Palmitoyl-CoA => 3-Oxostearoyl-CoA. Malonyl-CoA + Palmitoyl-CoA <=> 3-Oxostearoyl-CoA + CoA + CO2 (R07758, EC 2.3.1.199). Catalysed by elongation of very long chain fatty acids protein 6: ELOVL6.
- 3-Oxostearoyl-CoA => 3-Hydroxyoctadecanoyl-CoA. 3-Oxostearoyl-CoA + NADPH + H+ <=> 3-Hydroxyoctadecanoyl-CoA + NADP+ (R07759, EC 1.1.1.330). Catalysed by 17beta-estradiol 17-dehydrogenase / very-long-chain 3-oxoacyl-CoA reductase: 104519527.
- 3-Hydroxyoctadecanoyl-CoA => (2E)-Octadecenoyl-CoA. 3-Hydroxyoctadecanoyl-CoA <=> (2E)-Octadecenoyl-CoA + H2O (R07760, EC 4.2.1.134). Catalysed by very-long-chain (3R)-3-hydroxyacyl-CoA dehydratase: HACD1 (104518846), HACD2 (104520169), HACD3 (104527101), HACD4 (104527106).
- (2E)-Octadecenoyl-CoA => Stearoyl-CoA. (2E)-Octadecenoyl-CoA + NADPH + H+ <=> Stearoyl-CoA + NADP+ (R07761, EC 1.3.1.93). Catalysed by very-long-chain enoyl-CoA reductase: TECR (104521456).
- Links Stearoyl-CoA and Oleoyl-CoA. Stearoyl-CoA + 2 Ferrocytochrome b5 + Oxygen + 2 H+ <=> Oleoyl-CoA + 2 Ferricytochrome b5 + 2 H2O (R02222, EC 1.14.19.1). Catalysed by stearoyl-CoA desaturase (Delta-9 desaturase): 104519111, SCD (104526526).
- Linoleoyl-CoA => gamma-Linolenoyl-CoA. Linoleoyl-CoA + 2 Ferrocytochrome b5 + Oxygen + 2 H+ <=> gamma-Linolenoyl-CoA + 2 Ferricytochrome b5 + 2 H2O (R03814, EC 1.14.19.3). Catalysed by acyl-CoA 6-desaturase (Delta-6 desaturase): 104523447.
- (9Z,12Z,15Z)-Octadecatrienoyl-CoA => (6Z,9Z,12Z,15Z)-Octadecatetraenoyl-CoA. (9Z,12Z,15Z)-Octadecatrienoyl-CoA + 2 Ferrocytochrome b5 + Oxygen + 2 H+ <=> (6Z,9Z,12Z,15Z)-Octadecatetraenoyl-CoA + 2 Ferricytochrome b5 + 2 H2O (R07933, EC 1.14.19.3). Catalysed by acyl-CoA 6-desaturase (Delta-6 desaturase): 104523447.
- Oleoyl-CoA => (6Z,9Z)-Octadecadienoyl-CoA. Oleoyl-CoA + 2 Ferrocytochrome b5 + Oxygen + 2 H+ <=> (6Z,9Z)-Octadecadienoyl-CoA + 2 Ferricytochrome b5 + 2 H2O (R12167, EC 1.14.19.3). Catalysed by acyl-CoA 6-desaturase (Delta-6 desaturase): 104523447.
- L-Palmitoylcarnitine => Palmitoyl-CoA. Palmitoyl-CoA + L-Carnitine <=> CoA + L-Palmitoylcarnitine (R01923, EC 2.3.1.21). Catalysed by carnitine O-palmitoyltransferase 1, liver isoform: 104528077; carnitine O-palmitoyltransferase 2: CPT2 (104524187).
- (9Z,12Z,15Z,18Z,21Z)-Tetracosapentaenoyl-CoA => (6Z,9Z,12Z,15Z,18Z,21Z)-Tetracosahexaenoyl-CoA. (9Z,12Z,15Z,18Z,21Z)-Tetracosapentaenoyl-CoA + 2 Ferrocytochrome b5 + Oxygen + 2 H+ <=> (6Z,9Z,12Z,15Z,18Z,21Z)-Tetracosahexaenoyl-CoA + 2 Ferricytochrome b5 + 2 H2O (R11110, EC 1.14.19.3). Catalysed by acyl-CoA 6-desaturase (Delta-6 desaturase): 104523447.
- (9Z,12Z,15Z,18Z)-Tetracosatetraenoyl-CoA => (6Z,9Z,12Z,15Z,18Z)-Tetracosapentaenoyl-CoA. (9Z,12Z,15Z,18Z)-Tetracosatetraenoyl-CoA + 2 Ferrocytochrome b5 + Oxygen + 2 H+ <=> (6Z,9Z,12Z,15Z,18Z)-Tetracosapentaenoyl-CoA + 2 Ferricytochrome b5 + 2 H2O (R11111, EC 1.14.19.3). Catalysed by acyl-CoA 6-desaturase (Delta-6 desaturase): 104523447.
- Icosenoyl-CoA => (8Z,11Z)-Icosadienoyl-CoA. Icosenoyl-CoA + 2 Ferrocytochrome b5 + Oxygen + 2 H+ <=> (8Z,11Z)-Icosadienoyl-CoA + 2 Ferricytochrome b5 + 2 H2O (R12168, EC 1.14.19.3). Catalysed by acyl-CoA 6-desaturase (Delta-6 desaturase): 104523447.
- (11Z,14Z,17Z)-Icosatrienoyl-CoA => (8Z,11Z,14Z,17Z)-Icosatetraenoyl-CoA. (11Z,14Z,17Z)-Icosatrienoyl-CoA + 2 Ferrocytochrome b5 + Oxygen + 2 H+ <=> (8Z,11Z,14Z,17Z)-Icosatetraenoyl-CoA + 2 Ferricytochrome b5 + 2 H2O (R12170, EC 1.14.19.3). Catalysed by acyl-CoA 6-desaturase (Delta-6 desaturase): 104523447.
- (11Z,14Z)-Icosadienoyl-CoA => 8,11,14-Eicosatrienoyl-CoA. (11Z,14Z)-Icosadienoyl-CoA + 2 Ferrocytochrome b5 + Oxygen + 2 H+ <=> 8,11,14-Eicosatrienoyl-CoA + 2 Ferricytochrome b5 + 2 H2O (R12171, EC 1.14.19.3). Catalysed by acyl-CoA 6-desaturase (Delta-6 desaturase): 104523447.
- Malonate => Malonyl-CoA. ATP + Malonate + CoA <=> AMP + Diphosphate + Malonyl-CoA (R12300, EC 6.2.1.76, 6.2.1.-). Catalysed by malonyl-CoA/methylmalonyl-CoA synthetase: ACSF3 (104530325).

## Other genes on the map
- 104532636: elongation of very long chain fatty acids protein 2 [K10205; EC 2.3.1.199]
- ELOVL5 (104531790): elongation of very long chain fatty acids protein 5 [K10244; EC 2.3.1.199]
- ELOVL1 (104526250): elongation of very long chain fatty acids protein 1 [K10247; EC 2.3.1.199]
- ELOVL4 (104519167): elongation of very long chain fatty acids protein 4 [K10249; EC 2.3.1.199]
- 104525671: elongation of very long chain fatty acids protein 4 [K10249; EC 2.3.1.199]
- ELOVL7 (104526831): elongation of very long chain fatty acids protein 7 [K10250; EC 2.3.1.199]

## Modules complete in this genome
- beta-Oxidation, acyl-CoA synthesis (M00086)
- Fatty acid elongation in endoplasmic reticulum (M00415)
- Fatty acid biosynthesis, initiation (M00082)
- Fatty acid biosynthesis, elongation (M00083)
- Fatty acid elongation in mitochondria (M00085)
- beta-Oxidation (M00087)
